iYALi4_balanced (jdtibochab/sensitivityAnalysis): Pantothenate and CoA biosynthesis
Organism: Yarrowia lipolytica CLIB122
12 reactions and 10 genes.

- H+ + Nicotinamide adenine dinucleotide phosphate - reduced + 2-Dehydropantoate => Nicotinamide adenine dinucleotide phosphate + (R)-Pantoate in the cytosol. 2-dehydropantoate 2-reductase, encoded by YALI0F20900g.
- (R)-Pantoate + ATP + Beta-Alanine => H+ + AMP + Diphosphate + (R)-Pantothenate in the cytosol. pantothenate synthase, encoded by YALI0B06006g.
- ATP + (R)-Pantothenate => H+ + ADP + D-4'-Phosphopantothenate in the cytosol. pantothenate kinase, encoded by YALI0D25476g.
- CTP + L-Cysteine + D-4'-Phosphopantothenate => H+ + CMP + Diphosphate + N-((R)-4-Phosphopantothenoyl)-L-cysteine in the cytosol. phosphopantothenate-cysteine ligase, encoded by YALI0C06996g.
- H+ + N-((R)-4-Phosphopantothenoyl)-L-cysteine => CO2 + Pantetheine 4'-phosphate in the cytosol. phosphopantothenoylcysteine decarboxylase, encoded by YALI0E06413g and YALI0C06281g.
- H+ + ATP + Pantetheine 4'-phosphate => Diphosphate + Dephospho-CoA in the cytosol. pantetheine-phosphate adenylyltransferase, encoded by YALI0D19426g.
- ATP + Dephospho-CoA => H+ + Coenzyme A + ADP in the cytosol. dephospho-CoA kinase, encoded by YALI0F09625g.
- H2O + 3-Methyl-2-oxobutanoate + 5,10-Methylenetetrahydrofolate => 2-Dehydropantoate + 5,6,7,8-Tetrahydrofolate in the mitochondrion. 3-methyl-2-oxobutanoate hydroxymethyltransferase, encoded by YALI0B18898g.
- H+ + 2-Acetolactate + Nicotinamide adenine dinucleotide phosphate - reduced => (R)-2,3-Dihydroxy-3-methylbutanoate + Nicotinamide adenine dinucleotide phosphate in the mitochondrion. acetohydroxy acid isomeroreductase, encoded by YALI0D03135g.
- ATP + Dephospho-CoA => H+ + Coenzyme A + ADP in the mitochondrion. dephospho-CoA kinase, encoded by YALI0F09625g.
- ATP + Pantetheine => H+ + ADP + Pantetheine 4'-phosphate in the cytosol. ATP:pantothenate 4'-phosphotransferase, encoded by YALI0D25476g.
- ATP + N-Pantothenoylcysteine => H+ + ADP + N-((R)-4-Phosphopantothenoyl)-L-cysteine in the cytosol. ATP:pantothenate 4'-phosphotransferase, encoded by YALI0D25476g.